Nicotinate and nicotinamide metabolism in Saccharomyces cerevisiae
Subsystem of Lu2019 - Genome scale metabolic model for Saccharomyces cerevisiae - yeastGEM8.5.0 (BioModels BIOMD0000001063), a genome-scale metabolic model of Saccharomyces cerevisiae. It holds 17 reactions and 19 genes.
The model assigns no subsystems; reactions are grouped by the KEGG pathway of their KEGG reaction, so a group may be only a fragment of its pathway.

- H2O + NAD → AMP + 2 H+ + NMN in the peroxisome. NAD diphosphatase (EC 3.6.1.22), encoded by NPY1. KEGG R00103; MetaNetX MNXR101861.
- ATP + NAD → ADP + H+ + NADP(+) in the cytoplasm. NAD kinase (EC 2.7.1.23, 2.7.1.86), encoded by YEF1 or UTR1. PMID 15978040. KEGG R00104; MetaNetX MNXR101882.
- ATP + NAD → ADP + H+ + NADP(+) in the mitochondrion. NAD kinase (EC 2.7.1.23, 2.7.1.86), encoded by YEF1 or UTR1 or POS5. PMID 15978040. KEGG R00104; MetaNetX MNXR101882.
- H2O + NAD → ADP-ribose + H+ + nicotinamide in the nucleus. NAD nucleosidase nuclear (EC 3.5.1.-), encoded by SIR2 or HST4 or HST1 or HST3 or HST2. PMID 17482543. KEGG R00102; MetaNetX MNXR101888.
- ATP + deamido-NAD(+) + H2O + L-glutamine ⇌ AMP + diphosphate + H+ + L-glutamate + NAD in the nucleus. NAD synthase (EC 6.3.5.1), encoded by QNS1. PMID 12771147. KEGG R00257; MetaNetX MNXR97678.
- ATP + H+ + nicotinate + PRPP → ADP + diphosphate + nicotinic acid D-ribonucleotide + phosphate in the mitochondrion. NAPRtase (EC 6.3.4.21), encoded by NPT1. KEGG R01724; MetaNetX MNXR101909.
- ATP + H+ + NMN → diphosphate + NAD in the nucleus. nicotinamide-nucleotide adenylyltransferase (EC 2.7.7.1, 2.7.7.18), encoded by NMA2 or NMA1. PMID 15078171. KEGG R00137; MetaNetX MNXR95841.
- 2 H+ + PRPP + quinolinate → carbon dioxide + diphosphate + nicotinic acid D-ribonucleotide in the cytoplasm. nicotinate-nucleotide diphosphorylase (carboxylating) (EC 2.4.2.19), encoded by BNA6. KEGG R03348; MetaNetX MNXR101980.
- ATP + H+ + nicotinic acid D-ribonucleotide → deamido-NAD(+) + diphosphate in the cytoplasm. nicotinate-nucleotide adenylyltransferase (EC 2.7.7.1, 2.7.7.18), encoded by NMA2 or NMA1. PMID 15078171. KEGG R03005; MetaNetX MNXR101978.
- ATP + deamido-NAD(+) + H2O + L-glutamine → AMP + diphosphate + H+ + L-glutamate + NAD in the cytoplasm. NAD synthase (EC 6.3.5.1), encoded by QNS1. PMID 12771147. KEGG R00257; MetaNetX MNXR97678.
- 2 H+ + PRPP + quinolinate → carbon dioxide + diphosphate + nicotinic acid D-ribonucleotide in the mitochondrion. nicotinate-nucleotide diphosphorylase (carboxylating) (EC 2.4.2.19), encoded by BNA6. KEGG R03348; MetaNetX MNXR101980.
- nicotinamide riboside + phosphate → alpha-D-ribose 1-phosphate(2-) + H+ + nicotinamide in the cytoplasm. purine-nucleoside phosphorylase (EC 2.4.2.1, 2.4.2.28, 3.2.2.3), encoded by PNP1. PMID 17482543. KEGG R02294; MetaNetX MNXR103048.
- H2O + nicotinamide → ammonium + nicotinate in the cytoplasm. nicotinamidase (EC 3.5.1.19), encoded by PNC1. KEGG R01268; MetaNetX MNXR101977.
- ATP + H+ + nicotinate + PRPP → ADP + diphosphate + nicotinic acid D-ribonucleotide + phosphate in the cytoplasm. NAPRtase (EC 6.3.4.21), encoded by NPT1. KEGG R01724; MetaNetX MNXR101909.
- nicotinamide + S-adenosyl-L-methionine → 1-methylnicotinamide + S-adenosyl-L-homocysteine in the cytoplasm. nicotinamide N-methyltransferase (EC 2.1.1.-), encoded by NNT1. PMID 12736687. KEGG R01269; MetaNetX MNXR101981.
- ATP + nicotinamide riboside → ADP + H+ + NMN in the cytoplasm. ribosylnicotinamide kinase (EC 2.7.1.173, 2.7.1.22), encoded by NRK1. PMID 15137942. KEGG R02324; MetaNetX MNXR104069.
- ATP + H+ + NMN → diphosphate + NAD in the cytoplasm. nicotinamide-nucleotide adenylyltransferase (EC 2.7.7.1, 2.7.7.18), encoded by POF1 or NMA1. PMID 15078171. KEGG R00137; MetaNetX MNXR95841.

Genes: NPY1, YEF1, UTR1, POS5, SIR2, HST4, HST1, HST3, HST2, QNS1, NPT1, PNC1, NNT1, POF1, NMA1, NMA2, BNA6, PNP1, NRK1